One subsystem of Path2Models BMID000000142307, a genome-scale metabolic model of Bacillus licheniformis (strain DSM 13 / ATCC 14580): 33 reactions and 36 genes.
The model assigns no subsystems; reactions are grouped by the KEGG pathway of their KEGG reaction, so a group may be only a fragment of its pathway. Arrows are two-way because the pipeline did not curate directions.

1. alpha-D-Glucose 6-phosphate ketol-isomerase, EC 5.3.1.9
   beta-D-fructofuranose 6-phosphate(2-) <-> alpha-D-glucose 6-phosphate(2-)  (intracellular)
   Genes: BLi03314
   KEGG R02740

2. alpha-D-Glucose 1-phosphate 1,6-phosphomutase, EC 5.4.2.10, 5.4.2.2, 5.4.2.5, 5.4.2.6, 5.4.2.8
   alpha-D-glucose 6-phosphate(2-) <-> alpha-D-glucose 1-phosphate(2-)  (intracellular)
   Genes: BLi00997
   KEGG R00959

3. UTP:alpha-D-glucose-1-phosphate uridylyltransferase, EC 2.7.7.9
   H(+) + diphosphate(3-) + UDP-D-glucose(2-) <-> H(+) + UTP (3-) + alpha-D-glucose 1-phosphate(2-)  (intracellular)
   Genes: BLi01281 or BLi03813
   KEGG R00289

4. ATP:alpha-D-glucose-1-phosphate adenylyltransferase, EC 2.7.7.27
   H(+) + ATP + alpha-D-glucose 1-phosphate(2-) <-> diphosphate(3-) + ADP-D-glucose  (intracellular)
   Genes: BLi03228 or BLi03229
   KEGG R00948

5. ADP-glucose:1,4-alpha-D-glucan 4-alpha-D-glucosyltransferase, EC 2.4.1.21
   linear maltodextrin + ADP <-> ADP-D-glucose + linear maltodextrin  (intracellular)
   Genes: BLi03227
   KEGG R02421, R06049

6. 1,4-alpha-D-Glucan:1,4-alpha-D-glucan 6-alpha-D-(1,4-alpha-D-glucano)-transferase, EC 2.4.1.18
   linear maltodextrin <-> starch  (intracellular)
   Genes: BLi03230
   KEGG R02110, R06186

7. 1,4-alpha-D-Glucan glucanohydrolase, EC 3.2.1.1
   starch <-> starch + H2O  (intracellular)
   Genes: BLi00656
   KEGG R02108, R06209

8. 1,4-alpha-D-Glucan:orthophosphate alpha-D-glucosyltransferase, EC 2.4.1.1
   linear maltodextrin + alpha-D-glucose 1-phosphate(2-) <-> starch + phosphate  (intracellular)
   Genes: BLi03226
   KEGG R02111, R06185

9. 1,4-alpha-D-Glucan glucohydrolase, EC 3.2.1.10, 3.2.1.3
   starch + H2O <-> starch + alpha-D-glucose  (intracellular)
   Genes: BLi00664
   KEGG R01790, R01791

10. ATP:alpha-D-glucose 6-phosphotransferase, EC 2.7.1.1, 2.7.1.2
   H(+) + alpha-D-glucose 6-phosphate(2-) + ADP <-> ATP + alpha-D-glucose  (intracellular)
   Genes: BLi02660
   KEGG R01786

11. sucrose alpha-glucohydrolase, EC 3.2.1.20, 3.2.1.21, 3.2.1.22, 3.2.1.26, 3.2.1.48
   sucrose + H2O <-> beta-D-fructofuranose + alpha-D-glucose  (intracellular)
   Genes: BLi02117 or BLi03301 or BLi04016 or BLi04178
   KEGG R00802, R06088

12. D-Glucoside glucohydrolase, EC 3.2.1.21
   H2O + D-glucoside <-> a primary alcohol + alpha-D-glucose  (intracellular)
   Genes: BLi03544 or BLi04168
   KEGG R03527

13. maltose glucohydrolase, EC 3.2.1.20
   maltose + H2O <-> 2 alpha-D-glucose  (intracellular)
   Genes: BLi02117 or BLi03301
   KEGG R00028, R06084

14. Isomaltose 6-alpha-D-glucanohydrolase, EC 3.2.1.10, 3.2.1.21
   H2O + isomaltose <-> D-glucopyranose + alpha-D-glucose  (intracellular)
   Genes: BLi00664
   KEGG R01718

15. alpha-D-Glucose 6-phosphate phosphohydrolase, EC 3.1.3.9
   H2O + alpha-D-glucose 6-phosphate(2-) <-> phosphate + alpha-D-glucose  (intracellular)
   Genes: BLi02660
   KEGG R01788

16. alpha,alpha-Trehalose-6-phosphate phosphoglucohydrolase, EC 3.2.1.122, 3.2.1.93
   H2O + alpha,alpha-trehalose 6-phosphate(2-) <-> D-glucopyranose + beta-D-glucose 6-phosphate(2-)  (intracellular)
   Genes: BLi00855 or BLi00797
   KEGG R00837, R06113

17. beta-D-Glucose 1-phosphate 1,6-phosphomutase, EC 5.4.2.6
   beta-D-glucose 1-phosphate(2-) <-> beta-D-glucose 6-phosphate(2-)  (intracellular)
   Genes: BLi00665
   KEGG R02728

18. Maltose-6'-phosphate 6-phosphoglucohydrolase, EC 3.2.1.122
   H2O + maltose 6'-phosphate(2-) <-> D-glucopyranose + beta-D-glucose 6-phosphate(2-)  (intracellular)
   Genes: BLi00855
   KEGG R00838, R06115

19. Maltose:phosphate 1-beta-D-glucosyltransferase, EC 2.4.1.8
   maltose + phosphate <-> D-glucopyranose + beta-D-glucose 1-phosphate(2-)  (intracellular)
   Genes: BLi00663
   KEGG R01555, R06040

20. Sucrose:2,1-beta-D-fructan 1-beta-D-fructosyltransferase, EC 2.4.1.10
   sucrose + Levan <-> D-glucopyranose + Levan  (intracellular)
   Genes: BLi03706
   KEGG R05140, R06079

21. 2,6-beta-D-Fructan fructanohydrolase, EC 3.2.1.65
   H2O + Levan <-> Levan  (intracellular)
   Genes: BLi02827
   KEGG R05624, R06206

22. 1,4-alpha-D-Glucan:1,4-alpha-D-glucan 4-alpha-D-glycosyltransferase, EC 2.4.1.25
   maltose <-> D-glucopyranose + linear maltodextrin  (intracellular)
   Genes: BLi02117 or BLi03301
   KEGG R05196, R06069

23. ATP:D-fructose 6-phosphotransferase, EC 2.7.1.1, 2.7.1.4
   H(+) + ADP + beta-D-fructofuranose 6-phosphate(2-) <-> beta-D-fructofuranose + ATP  (intracellular)
   Genes: BLi03529
   KEGG R00760, R00867

24. Sucrose 6-phosphate fructohydrolase, EC 3.2.1.26, 3.2.1.-
   H2O + Sucrose 6-phosphate <-> beta-D-fructofuranose + alpha-D-glucose 6-phosphate(2-)  (intracellular)
   Genes: BLi04016 or BLi04178
   KEGG R03921

25. UDP-glucose:NAD+ 6-oxidoreductase, EC 1.1.1.22
   H2O + UDP-D-glucose(2-) + 2 NAD(+) <-> 3 H(+) + 2 NADH(2-) + UDP-alpha-D-glucuronate(3-)  (intracellular)
   Genes: BLi03804
   KEGG R00286

26. Pectin pectylhydrolase, EC 3.1.1.11
   H2O + a pectin <-> methanol + Pectate  (intracellular)
   Genes: BLi03498
   KEGG R02362, R06250

27. protein-Npi-phospho-L-histidine:sugar phosphotransferase, EC 2.7.1.69
   2 H(+) + Sucrose 6-phosphate + Protein histidine <-> sucrose + Protein N(pi)-phospho-L-histidine  (intracellular)
   Genes: BLi00189 or BLi00842 or BLi04017
   KEGG R00811

28. R02780, EC 2.7.1.69
   2 H(+) + alpha,alpha-trehalose 6-phosphate(2-) + Protein histidine <-> alpha,alpha-trehalose + Protein N(pi)-phospho-L-histidine  (intracellular)
   Genes: BLi00796 or BLi02359
   KEGG R02780, R06229

29. Protein-N(pai)-phosphohistidine:sugar N(pai)-phosphotransferase, EC 2.7.1.69
   2 H(+) + maltose 6'-phosphate(2-) + Protein histidine <-> maltose + Protein N(pi)-phospho-L-histidine  (intracellular)
   Genes: BLi02359
   KEGG R04111, R06236

30. 1,4-beta-D-Glucan glucohydrolase, EC 3.2.1.21
   H2O + Cellulose <-> beta-D-glucose + Cellulose  (intracellular)
   Genes: BLi03544 or BLi04168
   KEGG R02887, R06077

31. cellobiose glucohydrolase, EC 3.2.1.21
   H2O + cellobiose <-> 2 beta-D-glucose  (intracellular)
   Genes: BLi03544 or BLi04168
   KEGG R00026

32. 1,4-(1,3;1,4)-beta-D-Glucan 4-glucanohydrolase, EC 3.2.1.4, 3.2.1.91
   H2O + Cellulose <-> cellobiose + Cellulose  (intracellular)
   Genes: BLi01880 or BLi01882 or BLi02088
   KEGG R02886

33. D-xylose xylohydrolase, EC 3.2.1.37
   H2O + 1,4-beta-D-Xylan <-> D-xylose + 1,4-beta-D-Xylan  (intracellular)
   Genes: BLi00864
   KEGG R01433, R06203

Subsystem: Starch and sucrose metabolism